One subsystem of SRR9220717.asm1 (Gibbons-Lab/2021_microbiome_course_data), a genome-scale metabolic model of an organism or community that the file does not name: 26 reactions and 34 genes.
The model file names no subsystems; reactions are grouped by the subsystem or pathway that their identifiers have in BiGG, VMH, KEGG or MetaCyc, so a group may be only a fragment of its pathway.

1. 4-(2-Aminoethyl)-1,2-benzenediol:oxygen oxidoreductase(deaminating)(flavin-containing), EC 1.4.3.21, 1.4.3.4, 1.4.9.2, 1.4.99.4
   Dopamine + H2O + O2 => 3,4-Dihydroxyphenylacetaldehyde + Hydrogen peroxide + Ammonium  (periplasm)
   Rhea 27946, 27947; KEGG R04300; MetaNetX MNXR94989

2. Allantoinase, EC 3.5.2.5
   Allantoin + H2O => Allantoate + H+  (cytosol)
   Genes: k141_141_112 or k141_148_1
   Rhea 30819, 30820; MetaNetX MNXR95769

3. Allantoate amidinohydrolase
   Allantoate + H2O + 2 H+ => CO2 + Ammonium + S-ureidoglycine  (cytosol)
   Genes: k141_148_5

4. Ureidoglycine aminohydrolase
   H2O + S-ureidoglycine => Ammonium + (-)-Ureidoglycolate  (cytosol)
   Genes: k141_148_4

5. Ureidoglycolate hydrolase, EC 3.5.1.116, 3.5.3.19
   H2O + 2 H+ + (-)-Ureidoglycolate => CO2 + Glyoxylate + 2 Ammonium  (cytosol)
   Genes: k141_186_7
   Rhea 19809, 19810; KEGG R00469; MetaNetX MNXR105091

6. Carbamate kinase, EC 2.7.2.2
   ATP + CO2 + Ammonium <=> ADP + Carbamoyl phosphate + 2 H+  (cytosol)
   Genes: k141_141_111 or k141_148_10 or k141_190_167
   Rhea 10152, 10153; KEGG R00150; MetaNetX MNXR96482

7. Cyanate aminohydrolase, EC 4.2.1.104
   Cyanate + 3 H+ + Bicarbonate => 2 CO2 + Ammonium  (cytosol)
   Genes: k141_190_147
   Rhea 11120, 11121; KEGG R10079; MetaNetX MNXR138188

8. Carboxylic acid dissociation
   CO2 + H2O <=> Carbonic acid  (cytosol)
   Genes: k141_190_148
   MetaNetX MNXR138493

9. NADH:flavorubredoxin oxidoreductase, EC 1.7.1.14
   H+ + NADH + 2 Nitric oxide => H2O + Nitrous oxide + NAD+  (cytosol)
   Genes: k141_141_289 and k141_141_290
   Rhea 29607, 29608; KEGG R02492; MetaNetX MNXR101954

10. Nitrate reductase (Ubiquinol-8)
   Nitrate [periplasm] + Ubiquinol-8 [cytosol] => H2O [periplasm] + Nitrite [periplasm] + Ubiquinone-8 [cytosol]
   Genes: (k141_138_134 and k141_138_135 and k141_138_138) or (k141_138_134 and k141_138_135 and k141_138_136 and k141_138_137 and k141_138_138)
   Rhea 29123, 29124; MetaNetX MNXR101987

11. Nitrite Reductase (Ubiquinole-8, periplasm)
   2 H+ [periplasm] + Nitrite [periplasm] + 3 Ubiquinol-8 [cytosol] => 2 H2O [periplasm] + Ammonium [periplasm] + 3 Ubiquinone-8 [cytosol]
   Genes: (k141_118_65 and k141_118_67 and k141_118_68) or (k141_118_65 and k141_118_66 and k141_118_67 and k141_118_68)
   Rhea 29155, 29156; MetaNetX MNXR102064

12. Nitrite Reductase (Menaquinole-8, periplasm)
   2 H+ [periplasm] + 3 Menaquinol 8 [cytosol] + Nitrite [periplasm] => 2 H2O [periplasm] + 3 Menaquinone 8 [cytosol] + Ammonium [periplasm]
   Genes: (k141_118_65 and k141_118_67 and k141_118_68) or (k141_118_65 and k141_118_66 and k141_118_67 and k141_118_68)
   Rhea 29163, 29164; MetaNetX MNXR102065

13. Nitrate reductase (Menaquinol-8) (periplasm), EC 1.7.99.4
   Menaquinol 8 [cytosol] + Nitrate [periplasm] => H2O [periplasm] + Menaquinone 8 [cytosol] + Nitrite [periplasm]
   Genes: (k141_138_134 and k141_138_135 and k141_138_138) or (k141_138_134 and k141_138_135 and k141_138_138 and k141_138_139)
   MetaNetX MNXR101989

14. Nitric oxide dioxygenase, EC 1.14.12.17
   NADH + 2 Nitric oxide + 2 O2 => H+ + NAD+ + 2 Nitrate  (cytosol)
   Genes: k141_0_104
   Rhea 19469, 19470; KEGG R05724; MetaNetX MNXR101996

15. Ferredoxin-nitrate reductase, EC 1.7.7.2
   2 Reduced ferredoxin + 2 H+ + Nitrate => 2 Oxidized ferredoxin + H2O + Nitrite  (cytosol)
   Genes: k141_25_22
   KEGG R00791; MetaNetX MNXR101913

16. Nitrite Reductase (NADPH), EC 1.7.1.4
   5 H+ + 3 NADPH + Nitrite => 2 H2O + 3 NADP+ + Ammonium  (cytosol)
   Genes: k141_48_186
   Rhea 24632, 24633; KEGG R00789; MetaNetX MNXR102063

17. Nitrite reductase (NADH)
   4 H+ + 3 NADH + Nitrite => H2O + 3 NAD+ + Ammonium hydroxide  (cytosol)
   Genes: k141_48_186
   MetaNetX MNXR102068

18. Nitrite reductase (NADPH), EC 1.7.1.4
   4 H+ + 3 NADPH + Nitrite => H2O + 3 NADP+ + Ammonium hydroxide  (cytosol)
   Genes: k141_48_186
   MetaNetX MNXR102069

19. Nitrate reductase (NADH), EC 1.7.1.1, 1.7.1.2
   H+ + NADH + Nitrate => H2O + NAD+ + Nitrite  (cytosol)
   Genes: k141_141_234 or k141_16_24
   Rhea 17913, 17914; KEGG R00794; MetaNetX MNXR101964

20. Nitrate reductase (Cytochrome c) periplasmic
   2 Ferrocytochrome C [cytosol] + 4 H+ [cytosol] + Nitrate [cytosol] => 2 Ferricytochrome c [cytosol] + H2O [cytosol] + 2 H+ [periplasm] + Nitrite [cytosol]
   Genes: (k141_54_8 and k141_54_9) or (k141_54_6 and k141_54_8 and k141_54_9)
   MetaNetX MNXR138656

21. Nitric oxide dioxygenase, EC 1.14.12.17
   NADPH + 2 Nitric oxide + 2 O2 => H+ + NADP+ + 2 Nitrate  (cytosol)
   Genes: k141_0_104
   Rhea 19465, 19466; KEGG R05725; MetaNetX MNXR101997

22. Tyramine:oxygen oxidoreductase(deaminating)(flavin-containing) (periplasm), EC 1.4.3.21, 1.4.3.22, 1.4.3.4, 1.4.9.2, 1.4.99.4
   H2O + O2 + Tyramine => 4-Hydroxyphenylacetaldehyde + Hydrogen peroxide + Ammonium  (periplasm)
   Rhea 30591, 30592; KEGG R02382; MetaNetX MNXR104996

23. Urea carboxylase, EC 6.3.4.6
   ATP + Bicarbonate + Urea <=> ADP + Allophanate + H+ + Phosphate  (cytosol)
   Genes: k141_212_41
   Rhea 20896, 20897; KEGG R00774; MetaNetX MNXR105149

24. Allophanate hydrolase, EC 3.5.1.54
   Allophanate + H2O + 3 H+ => 2 CO2 + 2 Ammonium  (cytosol)
   Genes: k141_212_41 or k141_212_42 or (k141_212_41 and k141_212_42)
   Rhea 19029, 19030; KEGG R00005; MetaNetX MNXR95786

25. Glutamate dehydrogenase (NAD), EC 1.4.1.2, 1.4.1.3, 1.4.1.4
   L-Glutamate + H2O + NAD+ <=> 2-Oxoglutarate + 2 H+ + NADH + Ammonia  (cytosol)
   Genes: k141_215_150
   Rhea 15133, 15134; KEGG R00243; MetaNetX MNXR100085

26. L-glutamate ferredoxin oxidoreductase, EC 1.4.7.1
   2-Oxoglutarate + 2 Reduced ferredoxin + L-Glutamine + 2 H+ => 2 Oxidized ferredoxin + 2 L-Glutamate  (cytosol)
   Genes: k141_195_195
   KEGG R00021; MetaNetX MNXR100245

Subsystem: Nitrogen metabolism